E. coli iJR904 (bioasp/meneco-pp): Pentose phosphate pathway
Organism: an organism or community that the file does not name
11 reactions.
The model file names no subsystems; reactions are grouped by the subsystem or pathway that their identifiers have in BiGG, VMH, KEGG or MetaCyc, so a group may be only a fragment of its pathway.

1. Glucose 6-phosphate dehydrogenase, EC 1.1.1.363, 1.1.1.49
   D-Glucose 6-phosphate + NADP+ <-> H+ + NADPH + 6-phospho-D-glucono-1,5-lactone  (cytosol)

2. 6-phosphogluconolactonase, EC 3.1.1.31
   6-phospho-D-glucono-1,5-lactone + H2O -> H+ + 6-Phospho-D-gluconate  (cytosol)

3. 6-phosphogluconate dehydratase, EC 4.2.1.12
   6-Phospho-D-gluconate -> 2-Dehydro-3-deoxy-D-gluconate 6-phosphate + H2O  (cytosol)

4. 2-dehydro-3-deoxy-phosphogluconate aldolase, EC 4.1.2.14, 4.1.2.55
   2-Dehydro-3-deoxy-D-gluconate 6-phosphate -> Pyruvate + Glyceraldehyde 3-phosphate  (cytosol)

5. Transaldolase, EC 2.2.1.2
   Glyceraldehyde 3-phosphate + Sedoheptulose 7-phosphate <-> D-Fructose 6-phosphate + D-Erythrose 4-phosphate  (cytosol)

6. Sedoheptulose 1,7-bisphosphate D-glyceraldehyde-3-phosphate-lyase, EC 4.1.2, 4.1.2.13
   Sedoheptulose 1,7-bisphosphate <-> D-Erythrose 4-phosphate + Dihydroxyacetone phosphate  (cytosol)

7. Transketolase, EC 2.2.1.1
   D-Erythrose 4-phosphate + xu5p-D <-> D-Fructose 6-phosphate + Glyceraldehyde 3-phosphate  (cytosol)

8. Transketolase, EC 2.2.1.1
   Alpha-D-Ribose 5-phosphate + xu5p-D <-> Sedoheptulose 7-phosphate + Glyceraldehyde 3-phosphate  (cytosol)

9. Phosphofructokinase (s7p), EC 2.7.1, 2.7.1.11
   ATP C10H12N5O13P3 + Sedoheptulose 7-phosphate -> ADP C10H12N5O10P2 + H+ + Sedoheptulose 1,7-bisphosphate  (cytosol)

10. Ribose-5-phosphate isomerase, EC 5.3.1.6
   Alpha-D-Ribose 5-phosphate <-> ru5p-D  (cytosol)

11. Ribulose 5-phosphate 3-epimerase, EC 5.1.3.1
   ru5p-D <-> xu5p-D  (cytosol)